A KEGG organism pathway
Organism: Alteromonas mediterranea DE (Prokaryotes > Bacteria > other Gammaproteobacteria > Alteromonas)
Projected from a reference pathway through KEGG orthologs, so not all of it need apply to this organism.
Only part of this genome's gene assignments is listed here.

Interactions and regulation (reference wiring, genes placed by orthology)
Key: -> activation, -| inhibition, => induced expression, =| repressed expression, --- binding, -+- dissociation, ..> indirect effect, -/- lost interaction, ... state change.
MADE_1012910 [iscS] -> MADE_1010510 [TST]
MADE_1012910 [iscS] -> MADE_1019360 [moeB]

Genes
mnmA (MADE_000001021700): tRNA-uridine 2-sulfurtransferase [K00566; EC 2.8.1.13]
MADE_1010510: sulfurtransferase [K01011; EC 2.8.1.1, 2.8.1.2]
MADE_1000710: thiamine biosynthesis protein ThiF [K03148; EC 2.7.7.73]
moaC (MADE_1013530): cyclic pyranopterin monophosphate synthase [K03637; EC 4.6.1.17]
MADE_1012910: cysteine desulfurase [K04487; EC 2.8.1.7]
MADE_1019360: molybdopterin biosynthesis protein MoeB [K21029; EC 2.7.7.80]

This pathway is Sulfur relay system - Alteromonas mediterranea DE.
KEGG pathway amc04122
Class: Genetic Information Processing > Folding, sorting and degradation

Ubiquitin and ubiquitin-like proteins (Ubls) are signalling messengers that control many cellular functions, such as cell proliferation, apoptosis, and DNA repair. It is suggested that Ub-protein modification evolved from prokaryotic sulfurtransfer systems. Molybdenum cofactor (Moco) and thiamin are sulfur-containing cofactors whose biosynthesis includes a key sulfur transfer step that uses unique sulfur carrier proteins, MoaD and ThiS. Ubiquitin, MoaD, and ThiS are all structurally related proteins whose C-termini are activated through adenylation by homologous E1-like enzymes. s2T biosynthesis may share similar chemistry with Moco and thiamin synthesis. In Saccharomyces cerevisiae, Urm1 and Uba4 function as part of a ubl protein conjugation system, though they have sequence homology to bacterial sulfur-transfer enzymes and the ability to function in sulfur transfer.
